One subsystem of AGORA2 Escherichia coli 2845350, a genome-scale metabolic model of Escherichia coli 2845350, version 2.01: 8 reactions and 16 genes.

1. Aminobutyraldehyde Dehydrogenase, EC 1.2.1.-, 1.2.1.19, 1.2.1.3
   4-Aminobutanal + H2O + NAD+ → 4-Aminobutanoate + 2 H+ + NADH  (cytosol)
   Genes: (WP_000153502.1 or WP_000183976.1 or WP_001400308.1) or EC2845350_RS09015 or (WP_000799956.1 or EC2845350_RS20220) or EC2845350_RS08925

2. 4-Aminobutyraldehyde:nad[c]+ oxidoreductase, EC 1.2.1.3
   4-Aminobutanal + H2O + NADP+ ⇌ 4-Aminobutanoate + 2 H+ + NADPH  (cytosol)
   Genes: WP_000153502.1 or WP_000183976.1 or WP_001400308.1

3. Aspartate 1-Decarboxylase, EC 4.1.1.11, 4.1.1.15
   L-aspartate + H+ → beta-alanine + CO2  (cytosol)
   Genes: 1116124.3.252.peg

4. beta-Alanyl-N(pai)-methyl-L-histidine hydrolase
   Anserine + H2O ⇌ 3-Methylhistidine + beta-alanine  (cytosol)
   Genes: WP_000444561.1

5. N-(D-1-carboxyethyl)-beta-alanine:NAD+ oxidoreductase(beta-alanine-forming)
   beta-Alanopine + H2O + NAD+ ⇌ beta-alanine + H+ + NADH + Pyruvate  (cytosol)
   Genes: EC2845350_RS00910 or WP_000624375.1

6. N-Acetyl-beta-alanine amidohydrolase
   H2O + N-Acetyl-beta-alanine ⇌ Acetate + beta-alanine  (cytosol)
   Genes: WP_001329081.1 or WP_000271154.1 or EC2845350_RS04415

7. beta-Alanyl-CoA cmmonia-lyase
   beta-Alanyl-CoA ⇌ H+ + Ammonium + acryloyl-CoA(4-)  (cytosol)
   Genes: WP_001230087.1 or EC2845350_RS22955

8. Beta-Aminopropion Aldehyde:NAD+ Oxidoreductase
   beta-Aminopropion aldehyde + H2O + NAD+ → beta-alanine + 2 H+ + NADH  (cytosol)
   Genes: (WP_000153502.1 or WP_000183976.1 or WP_001400308.1) or EC2845350_RS08925

Genes: WP_000153502.1, WP_000183976.1, WP_001400308.1, EC2845350_RS09015, WP_000799956.1, EC2845350_RS20220, EC2845350_RS08925, 1116124.3.252.peg, WP_001230087.1, EC2845350_RS22955, WP_000444561.1, EC2845350_RS00910, WP_000624375.1, WP_001329081.1, WP_000271154.1, EC2845350_RS04415

Subsystem: Beta-alanine metabolism